Path2Models BMID000000141084: Naphthalene degradation
Organism: Stackebrandtia nassauensis (strain DSM 44728 / NRRL B-16338 / NBRC 102104 / LLR-40K-21)
6 reactions and 2 genes.
The model assigns no subsystems; reactions are grouped by the KEGG pathway of their KEGG reaction, so a group may be only a fragment of its pathway. Arrows are two-way because the pipeline did not curate directions.

- H2O + NADP(+) + 2,5-dihydroxybenzoate ⇌ H(+) + salicylate + dioxygen + NADPH in the intracellular. salicylate,NADPH:oxygen oxidoreductase (5-hydroxylating) (EC 1.14.13.-), encoded by Snas_5592.
- H2O + (1-naphthyl)methanol + NAD(+) ⇌ H(+) + NADH(2-) + dioxygen + 1-methylnaphthalene in the intracellular. R06916 (EC 1.14.13.-), encoded by Snas_5592.
- H(+) + NADH(2-) + 1-naphthaldehyde ⇌ (1-naphthyl)methanol + NAD(+) in the intracellular. 1-hydroxymethylnaphthalene:NAD+ oxidoreductase (EC 1.1.1.1), encoded by Snas_0210.
- H2O + (2-naphthyl)methanol + NAD(+) ⇌ H(+) + NADH(2-) + dioxygen + 2-methylnaphthalene in the intracellular. R06926 (EC 1.14.13.-), encoded by Snas_5592.
- H(+) + NADH(2-) + 2-naphthaldehyde ⇌ (2-naphthyl)methanol + NAD(+) in the intracellular. (2-naphthyl)methanol:NAD+ oxidoreductase (EC 1.1.1.1, 1.1.1.90), encoded by Snas_0210.
- H2O + NAD(+) + 2,5-dihydroxybenzoate ⇌ H(+) + NADH(2-) + salicylate + dioxygen in the intracellular. R07709 (EC 1.14.13.-), encoded by Snas_5592.